Glutamate metabolism in Streptococcus mitis B6
Subsystem of AGORA2 Streptococcus mitis B6, a genome-scale metabolic model of Streptococcus mitis B6, version 2.01. It holds 8 reactions and 10 genes.

reaction | equation | compartment | EC | gene rule | PMID
GLUHL: D-Glutamate hydro-lyase (cyclizing) | D-Glutamate <-> 5-Oxo-D-proline + Water | cytosol | - | smi_0765 or YP_003445880.1 | -
GLUR: glutamate racemase | D-Glutamate <-> L-glutamate | cytosol | 5.1.1.3 | 365659.3.330.peg | -
ALATA_L: L-Alanine Transaminase | 2-Oxoglutarate + L-alanine <-> L-glutamate + Pyruvate | cytosol | 2.6.1.2 | 365659.3.284.peg | -
G1PT: ATP:L-glutamate 1-phosphotransferase | ATP + L-glutamate + proton <-> ADP + L-Glutamyl 1-phosphate | cytosol | - | YP_003445485.1 or smi_0346 | -
GLNS: Glutamine Synthetase | ATP + L-glutamate + Ammonium -> ADP + L-glutamine + proton + hydrogenphosphate | cytosol | 6.3.1.2 | 365659.3.348_18.peg | -
GLUOX: L-Glutamate:NADP+ oxidoreductase (transaminating) | 2 L-glutamate + Nicotinamide adenine dinucleotide phosphate <-> 2-Oxoglutarate + L-glutamine + proton + Nicotinamide adenine dinucleotide phosphate - reduced | cytosol | 1.4.1.13 | smi_1515 and unknown gene | -
GLUDy: glutamate dehydrogenase (NADP) | L-glutamate + Water + Nicotinamide adenine dinucleotide phosphate <-> 2-Oxoglutarate + proton + Nicotinamide adenine dinucleotide phosphate - reduced + Ammonium | cytosol | 1.4.1.4 | 365659.3.805_8.peg | -
GLUSx: glutamate synthase (NADH2) | 2-Oxoglutarate + L-glutamine + proton + Nicotinamide adenine dinucleotide - reduced -> 2 L-glutamate + Nicotinamide adenine dinucleotide | cytosol | 1.4.1.13 | 365659.3.262_2.peg | -

Genes: 365659.3.284.peg, YP_003445485.1, smi_0346, 365659.3.348_18.peg, 365659.3.805_8.peg, smi_0765, YP_003445880.1, smi_1515, 365659.3.330.peg, 365659.3.262_2.peg